Cardiolipin Biosynthesis CL(18:0/18:0/18:0/18:3(6Z,9Z,12Z)) (SMP0084380, PW085398)

Organism: Caenorhabditis elegans
Category: Metabolic

Description:
Cardiolipin (CL) is an important component of the inner mitochondrial membrane where it constitutes about 20% of the total lipid composition. It is essential for the optimal function of numerous enzymes that are involved in mitochondrial energy metabolism (Wikipedia). Cardiolipin biosynthesis occurs mainly in the mitochondria, but there also exists an alternative synthesis route for CDP-diacylglycerol that takes place in the endoplasmic reticulum. This second route may supplement this pathway. All membrane-localized enzymes are coloured dark green in the image. First, dihydroxyacetone phosphate (or glycerone phosphate) from glycolysis is used by the cytosolic enzyme glycerol-3-phosphate dehydrogenase [NAD(+)] to synthesize sn-glycerol 3-phosphate. Second, the mitochondrial outer membrane enzyme glycerol-3-phosphate acyltransferase esterifies an acyl-group to the sn-1 position of sn-glycerol 3-phosphate to form 1-acyl-sn-glycerol 3-phosphate (lysophosphatidic acid or LPA). Third, the enzyme 1-acyl-sn-glycerol-3-phosphate acyltransferase converts LPA into phosphatidic acid (PA or 1,2-diacyl-sn-glycerol 3-phosphate) by esterifying an acyl-group to the sn-2 position of the glycerol backbone. PA is then transferred to the inner mitochondrial membrane to continue cardiolipin synthesis. Fourth, magnesium-dependent phosphatidate cytidylyltransferase catalyzes the conversion of PA into CDP-diacylglycerol. Fifth, CDP-diacylglycerol--glycerol-3-phosphate 3-phosphatidyltransferase synthesizes phosphatidylglycerophosphate (PGP). Sixth, phosphatidylglycerophosphatase and protein-tyrosine phosphatase dephosphorylates PGP to form phosphatidylglycerol (PG). Last, cardiolipin synthase catalyzes the synthesis of cardiolipin by transferring a phosphatidyl group from a second CDP-diacylglycerol to PG.

Steps:
1. NADH + Dihydroxyacetone phosphate + Hydrogen Ion => NAD + Glycerol 3-phosphate; enzyme: Glycerol-3-phosphate dehydrogenase [NAD(+)], cytoplasmic (gpdh-2)
2. Stearoyl-CoA + Glycerol 3-phosphate => Coenzyme A + LPA(18:0/0:0); enzyme: Probable glycerol-3-phosphate acyltransferase, mitochondrial (acl-6)
3. Stearoyl-CoA + LPA(18:0/0:0) => Coenzyme A + PA(18:0/18:0); enzyme: Putative 1-acyl-sn-glycerol-3-phosphate acyltransferase acl-1 (acl-1)
4. Transport: PA(18:0/18:0) [Mitochondrial Outer Membrane] => PA(18:0/18:0) [Mitochondrial Inner Membrane]
5. Cytidine triphosphate + PA(18:0/18:0) => Pyrophosphate + CDP-DG(18:0/18:0); enzyme: Phosphatidate cytidylyltransferase (cdgs-1); EC 2.7.7.41
6. CDP-DG(18:0/18:0) + Glycerol 3-phosphate => Cytidine monophosphate + PGP(18:0/18:0); enzyme: CDP-diacylglycerol--glycerol-3-phosphate 3-phosphatidyltransferase (pgs-1); EC 2.7.8.5
7. Water + PGP(18:0/18:0) => PG(18:0/18:0) + Phosphate; enzyme: Uncharacterized protein (F13D11.3)
8. PG(18:0/18:0) + CDP-DG(18:0/18:3(6Z,9Z,12Z)) => Cytidine monophosphate + CL(18:0/18:0/18:0/18:3(6Z,9Z,12Z)); enzyme: Probable cardiolipin synthase (CMP-forming) (crls-1)

Linked pathways:
Glycolysis via Dihydroxyacetone phosphate

Proteins:
Probable glycerol-3-phosphate dehydrogenase 2 (gpdh-2, P34517); Probable cardiolipin synthase (CMP-forming) (crls-1, O01916); Uncharacterized protein (F13D11.3, Q19388); CDP-diacylglycerol--glycerol-3-phosphate 3-phosphatidyltransferase (pgs-1, Q9BL79); Phosphatidate cytidylyltransferase (cdgs-1, P53439); Putative 1-acyl-sn-glycerol-3-phosphate acyltransferase acl-1 (acl-1, Q93841); Probable glycerol-3-phosphate acyltransferase, mitochondrial (acl-6, Q22949)

Metabolites:
CDP-DG(18:0/18:0); CDP-DG(18:0/18:3(6Z,9Z,12Z)); CL(18:0/18:0/18:0/18:3(6Z,9Z,12Z)); Coenzyme A; Cytidine monophosphate; Cytidine triphosphate; Dihydroxyacetone phosphate; Glycerol 3-phosphate; Hydrogen Ion; LPA(18:0/0:0); NAD; NADH; PA(18:0/18:0); PG(18:0/18:0); PGP(18:0/18:0); Phosphate; Pyrophosphate; Stearoyl-CoA; Water